A KEGG organism pathway
Organism: Burkholderia thailandensis E444 (Prokaryotes > Bacteria > Betaproteobacteria > Burkholderia) (part 2 of 3)
Derived from the reference map by orthology, which does not show that the pathway is active here.

## Reaction sequence 16 (genes listed for only part of it)
(4) (2S,4S)-4-Hydroxy-2,3,4,5-tetrahydrodipicolinate <=> 2,3,4,5-Tetrahydrodipicolinate. 2,3,4,5-Tetrahydrodipicolinate + NAD+ + H2O <=> (2S,4S)-4-Hydroxy-2,3,4,5-tetrahydrodipicolinate + NADH + H+ (R04198, EC 1.17.1.8). Catalysed by 4-hydroxy-tetrahydrodipicolinate reductase: dapB (BTJ_2971). Alternatively: 2,3,4,5-Tetrahydrodipicolinate + NADP+ + H2O <=> (2S,4S)-4-Hydroxy-2,3,4,5-tetrahydrodipicolinate + NADPH + H+ (R04199, EC 1.17.1.8). Catalysed by 4-hydroxy-tetrahydrodipicolinate reductase: dapB.
(5) 2,3,4,5-Tetrahydrodipicolinate <=> LL-2,6-Diaminoheptanedioate. Reaction R07613. No gene is listed for this step.
(6) LL-2,6-Diaminoheptanedioate <=> meso-2,6-Diaminoheptanedioate (R02735, EC 5.1.1.7). Catalysed by diaminopimelate epimerase: dapF (BTJ_2288).
(7) meso-2,6-Diaminoheptanedioate <=> L-Lysine. meso-2,6-Diaminoheptanedioate <=> L-Lysine + CO2 (R00451, EC 4.1.1.20). Catalysed by diaminopimelate decarboxylase: lysA (BTJ_2731), BTJ_4033.

## Reaction sequence 17 (genes listed for only part of it)
(1) Ammonia <=> L-Glutamine. ATP + L-Glutamate + Ammonia <=> ADP + Orthophosphate + L-Glutamine (R00253, EC 6.3.1.2). Catalysed by glutamine synthetase: BTJ_226, glnA (BTJ_249), BTJ_3860.
(2) L-Glutamine <=> Carbamoyl phosphate. 2 ATP + L-Glutamine + HCO3- + H2O <=> 2 ADP + Orthophosphate + L-Glutamate + Carbamoyl phosphate (R00575, EC 6.3.5.5). Catalysed by carbamoyl-phosphate synthase large subunit: carB (BTJ_1195); carbamoyl-phosphate synthase small subunit: carA (BTJ_1197).
(3) Carbamoyl phosphate <=> L-Citrulline. Carbamoyl phosphate + L-Ornithine <=> Orthophosphate + L-Citrulline (R01398, EC 2.1.3.3). Catalysed by ornithine carbamoyltransferase: argF (BTJ_1690), argF (BTJ_821).
(4) L-Citrulline <=> N-(L-Arginino)succinate. ATP + L-Citrulline + L-Aspartate <=> AMP + Diphosphate + N-(L-Arginino)succinate (R01954, EC 6.3.4.5). Catalysed by argininosuccinate synthase: argG (BTJ_2183).
(5) N-(L-Arginino)succinate <=> L-Arginine. N-(L-Arginino)succinate <=> Fumarate + L-Arginine (R01086, EC 4.3.2.1). Catalysed by argininosuccinate lyase: argH (BTJ_1560), BTJ_415.
(6) L-Arginine <=> CO2 + Ammonia. Reaction R13308. No gene is listed for this step.

## Reaction sequence 18 (genes listed for only part of it)
(1) Dimethylallyl diphosphate + Isopentenyl diphosphate <=> Geranyl diphosphate. Dimethylallyl diphosphate + Isopentenyl diphosphate <=> Diphosphate + Geranyl diphosphate (R01658, EC 2.5.1.1). Catalysed by farnesyl diphosphate synthase: BTJ_4939.
(2) Geranyl diphosphate + Isopentenyl diphosphate <=> trans,trans-Farnesyl diphosphate. Geranyl diphosphate + Isopentenyl diphosphate <=> Diphosphate + trans,trans-Farnesyl diphosphate (R02003, EC 2.5.1.10). Catalysed by farnesyl diphosphate synthase: BTJ_4939.
(3) trans,trans-Farnesyl diphosphate + Isopentenyl diphosphate <=> Geranylgeranyl diphosphate. Reaction R02061. No gene is listed for this step.

## Further reactions
- trans,trans-Farnesyl diphosphate <=> Presqualene diphosphate. 2 trans,trans-Farnesyl diphosphate <=> Diphosphate + Presqualene diphosphate (R00702, EC 2.5.1.21). Catalysed by farnesyl-diphosphate farnesyltransferase: BTJ_4096.
- Presqualene diphosphate <=> Squalene. Presqualene diphosphate + NADPH + H+ <=> Diphosphate + Squalene + NADP+ (R02872, EC 2.5.1.21). Catalysed by farnesyl-diphosphate farnesyltransferase: BTJ_4096.
- 3-Oxo-OPC8-CoA <=> OPC6-CoA. OPC6-CoA + Acetyl-CoA <=> CoA + 3-Oxo-OPC8-CoA (R07891, EC 2.3.1.16). Catalysed by acetyl-CoA acyltransferase: BTJ_1897, BTJ_4066.
- 3-Oxo-OPC6-CoA <=> OPC4-CoA. OPC4-CoA + Acetyl-CoA <=> CoA + 3-Oxo-OPC6-CoA (R07895, EC 2.3.1.16). Catalysed by acetyl-CoA acyltransferase: BTJ_1897, BTJ_4066.
- 3-Oxo-OPC4-CoA <=> (+)-7-Isojasmonic acid CoA. (+)-7-Isojasmonic acid CoA + Acetyl-CoA <=> CoA + 3-Oxo-OPC4-CoA (R07899, EC 2.3.1.16). Catalysed by acetyl-CoA acyltransferase: BTJ_1897, BTJ_4066.
- Geranylgeranyl diphosphate <=> Prephytoene diphosphate. 2 Geranylgeranyl diphosphate <=> Diphosphate + Prephytoene diphosphate (R02065, EC 2.5.1.32). Catalysed by 15-cis-phytoene synthase: hpnD (BTJ_542).
- Prephytoene diphosphate <=> 15-cis-Phytoene. Prephytoene diphosphate <=> Diphosphate + 15-cis-Phytoene (R04218, EC 2.5.1.32). Catalysed by 15-cis-phytoene synthase: hpnD.
- Acetyl-CoA <=> Acetoacetyl-CoA. 2 Acetyl-CoA <=> CoA + Acetoacetyl-CoA (R00238, EC 2.3.1.16, 2.3.1.9). Catalysed by acetyl-CoA C-acetyltransferase: BTJ_2120, BTJ_2365, BTJ_584, BTJ_692, BTJ_697; acetyl-CoA acyltransferase: BTJ_1897, BTJ_4066.
- trans-Anhydromevalonate 5-phosphate <=> Isopentenyl phosphate. trans-Anhydromevalonate 5-phosphate <=> Isopentenyl phosphate + CO2 (R12895, EC 4.1.1.126). Catalysed by flavin prenyltransferase: BTJ_2827.
- Chorismate <=> Isochorismate (R01717, EC 5.4.4.2). Catalysed by salicylate biosynthesis isochorismate synthase: BTJ_3745.
- 2-Phosphoglycolate <=> Glycolate. 2-Phosphoglycolate + H2O <=> Glycolate + Orthophosphate (R01334, EC 3.1.3.18). Catalysed by phosphoglycolate phosphatase: BTJ_105, gph (BTJ_2853), BTJ_5368.
- Glycolate + Oxygen <=> Glyoxylate + Hydrogen peroxide (R00475, EC 1.1.3.15). Catalysed by glycolate dehydrogenase FAD-linked subunit: BTJ_3053; glycolate dehydrogenase FAD-binding subunit: BTJ_3052; glycolate dehydrogenase iron-sulfur subunit: BTJ_3051.
- Hydrogen peroxide <=> Oxygen. 2 Hydrogen peroxide <=> Oxygen + 2 H2O (R00009, EC 1.11.1.6). Catalysed by catalase: BTJ_2356.
- Glyoxylate + L-Glutamate <=> 2-Oxoglutarate + Glycine. Glycine + 2-Oxoglutarate <=> Glyoxylate + L-Glutamate (R00372, EC 2.6.1.-). Catalysed by 2-aminoadipate transaminase: BTJ_1461, BTJ_5217.
- Glycine <=> L-Serine. 5,10-Methylenetetrahydrofolate + Glycine + H2O <=> Tetrahydrofolate + L-Serine (R00945, EC 2.1.2.1). Catalysed by glycine hydroxymethyltransferase: BTJ_3140, glyA2 (BTJ_3780).
- Hydroxypyruvate <=> D-Glycerate. D-Glycerate + NAD+ <=> Hydroxypyruvate + NADH + H+ (R01388, EC 1.1.1.81). Catalysed by glyoxylate/hydroxypyruvate/2-ketogluconate reductase: ghrB (BTJ_734), BTJ_95; glyoxylate/hydroxypyruvate reductase: ghrA (BTJ_2150).
- Hydroxypyruvate <=> D-Glycerate. D-Glycerate + NADP+ <=> Hydroxypyruvate + NADPH + H+ (R01392, EC 1.1.1.79, 1.1.1.81). Catalysed by glyoxylate/hydroxypyruvate/2-ketogluconate reductase: ghrB, BTJ_95; glyoxylate/hydroxypyruvate reductase: ghrA.
- Glycine <=> Ammonia. Glycine + Tetrahydrofolate + NAD+ <=> 5,10-Methylenetetrahydrofolate + Ammonia + CO2 + NADH + H+ (R01221, EC 1.4.1.27). Catalysed by glycine cleavage system P protein (glycine dehydrogenase): gcvP (BTJ_2510); dihydrolipoyl dehydrogenase: lpdA (BTJ_271), lpdA (BTJ_4243), lpdA (BTJ_988); glycine cleavage system T protein (aminomethyltransferase): gcvT (BTJ_2508); glycine cleavage system H protein: gcvH (BTJ_2509).
- Demethylmenaquinol <=> Menaquinol. Demethylmenaquinol + S-Adenosyl-L-methionine <=> Menaquinol + S-Adenosyl-L-homocysteine (R09736, EC 2.1.1.163). Catalysed by demethylmenaquinone methyltransferase / 2-methoxy-6-polyprenyl-1,4-benzoquinol methylase: BTJ_1910.
- 3,4-Dihydroxy-L-phenylalanine <=> 4,5-seco-Dopa. 3,4-Dihydroxy-L-phenylalanine + Oxygen <=> 4,5-seco-Dopa (R08836, EC 1.13.11.-). Catalysed by 4,5-DOPA dioxygenase extradiol: BTJ_2826.
- D-Fructose 6-phosphate <=> D-Mannose 6-phosphate. D-Mannose 6-phosphate <=> D-Fructose 6-phosphate (R00772, EC 5.3.1.8). Catalysed by mannose-1-phosphate guanylyltransferase / mannose-6-phosphate isomerase: BTJ_1941, BTJ_3085, BTJ_4868.
- D-Mannose 6-phosphate <=> D-Mannose 1-phosphate (R01818, EC 5.4.2.8). Catalysed by phosphomannomutase / phosphoglucomutase: BTJ_3232.
- D-Mannose 1-phosphate <=> GDP-mannose. GTP + D-Mannose 1-phosphate <=> Diphosphate + GDP-mannose (R00885, EC 2.7.7.13). Catalysed by mannose-1-phosphate guanylyltransferase / mannose-6-phosphate isomerase: BTJ_1941, BTJ_3085, BTJ_4868.
- Uroporphyrinogen III <=> Precorrin 2. 2 S-Adenosyl-L-methionine + Uroporphyrinogen III <=> 2 S-Adenosyl-L-homocysteine + Precorrin 2 (R03194, EC 2.1.1.107). Catalysed by uroporphyrin-III C-methyltransferase: cobA (BTJ_1604), cobA (BTJ_5433); uroporphyrinogen III methyltransferase / synthase: BTJ_1550.
- Anthranilate <=> Anthraniloyl-CoA. ATP + Anthranilate + CoA <=> AMP + Diphosphate + Anthraniloyl-CoA (R00982, EC 6.2.1.32). Catalysed by 2-aminobenzoate-CoA ligase: BTJ_3849.
- Anthraniloyl-CoA <=> 2-Methylquinolin-4-ol. Anthraniloyl-CoA + 2 Malonyl-CoA <=> 2-Methylquinolin-4-ol + 3 CO2 + 3 CoA (R12049, EC 2.3.1.-). Catalysed by acyl carrier protein: acpP (BTJ_116), BTJ_5165.
- Indoleglycerol phosphate <=> Indole. Indoleglycerol phosphate <=> Indole + D-Glyceraldehyde 3-phosphate (R02340, EC 4.2.1.20). Catalysed by tryptophan synthase alpha chain: trpA; tryptophan synthase beta chain: trpB.
- L-Methionine <=> S-Adenosyl-L-methionine. Orthophosphate + Diphosphate + S-Adenosyl-L-methionine <=> ATP + L-Methionine + H2O (R00177, EC 2.5.1.6). Catalysed by S-adenosylmethionine synthetase: metK (BTJ_2286).
- (2-Aminobenzoyl)acetyl-CoA <=> (2-Aminobenzoyl)acetate. (2-Aminobenzoyl)acetyl-CoA + H2O <=> (2-Aminobenzoyl)acetate + CoA (R11542, EC 3.1.2.32). Catalysed by 2-aminobenzoylacetyl-CoA thioesterase: BTJ_3845.
- L-4-Hydroxyphenylglycine + L-Arginine + L-Serine <=> Nocardicin G. 5 ATP + 3 L-4-Hydroxyphenylglycine + L-Arginine + L-Serine + H2O <=> 5 AMP + 5 Diphosphate + Nocardicin G + L-4-Hydroxyphenylglycyl-L-arginine (R10880). Catalysed by MbtH protein: BTJ_863.
- Phosphoenolpyruvate <=> 3-Phosphonopyruvate (R00661, EC 5.4.2.9). Catalysed by phosphoenolpyruvate phosphomutase: aepX (BTJ_3820).
- 3-Phosphonopyruvate <=> Phosphonoacetaldehyde. 3-Phosphonopyruvate <=> Phosphonoacetaldehyde + CO2 (R04053, EC 4.1.1.82). Catalysed by phosphonopyruvate decarboxylase: aepY (BTJ_3821).
- ADP-glucose <=> Amylose. ADP-glucose + Amylose <=> ADP + Amylose (R02421, EC 2.4.1.21). Catalysed by starch synthase: glgA (BTJ_5266).
- Amylose <=> Starch (R02110, EC 2.4.1.18). Catalysed by 1,4-alpha-glucan branching enzyme: glgB (BTJ_5265).
- L-Serine <=> O-Acetyl-L-serine. L-Serine + Acetyl-CoA <=> O-Acetyl-L-serine + CoA (R00586, EC 2.3.1.30). Catalysed by serine O-acetyltransferase: cysE (BTJ_380), BTJ_4362.
- Prephenate <=> L-Arogenate. Oxaloacetate + L-Arogenate <=> L-Aspartate + Prephenate (R01731, EC 2.6.1.57). Catalysed by aromatic-amino-acid transaminase: tyrB, BTJ_3967.
- L-Arogenate <=> L-Phenylalanine. L-Arogenate <=> L-Phenylalanine + H2O + CO2 (R00691, EC 4.2.1.51, 4.2.1.91). Catalysed by cyclohexadienyl dehydratase: pheC; chorismate mutase / prephenate dehydratase: pheA.
- 3-Dehydroshikimate <=> 3,4-Dihydroxybenzoate. 3-Dehydroshikimate <=> 3,4-Dihydroxybenzoate + H2O (R01627, EC 4.2.1.118). Catalysed by 3-dehydroshikimate dehydratase: BTJ_3991.
- L-Glutamate + L-Cysteine => gamma-L-Glutamyl-L-cysteine. ATP + L-Glutamate + L-Cysteine <=> ADP + Orthophosphate + gamma-L-Glutamyl-L-cysteine (R00894, EC 6.3.2.2). Catalysed by glutamate---cysteine ligase: gshA (BTJ_2056), gshA (BTJ_2340).
- L-Histidine => Hercynine. L-Histidine + 3 S-Adenosyl-L-methionine + H+ <=> Hercynine + 3 S-Adenosyl-L-homocysteine (R01169, EC 2.1.1.44). Catalysed by L-histidine Nalpha-methyltransferase: BTJ_3629.
- trans,trans-Farnesyl diphosphate <=> di-trans,poly-cis-Undecaprenyl diphosphate. trans,trans-Farnesyl diphosphate + 8 Isopentenyl diphosphate <=> di-trans,poly-cis-Undecaprenyl diphosphate + 8 Diphosphate (R06447, EC 2.5.1.31). Catalysed by undecaprenyl diphosphate synthase: uppS (BTJ_476).
- trans,trans-Farnesyl diphosphate <=> all-trans-Octaprenyl diphosphate. trans,trans-Farnesyl diphosphate + 5 Isopentenyl diphosphate <=> all-trans-Octaprenyl diphosphate + 5 Diphosphate (R09248, EC 2.5.1.90). Catalysed by octaprenyl-diphosphate synthase: BTJ_2906.
- S-Farnesyl protein <=> Protein C-terminal S-farnesyl-L-cysteine. S-Farnesyl protein + H2O <=> Protein C-terminal S-farnesyl-L-cysteine + Peptide (R09845, EC 3.4.24.84). Catalysed by STE24 endopeptidase: BTJ_66.
- Acyl-carrier protein + Malonyl-CoA <=> Malonyl-[acyl-carrier protein]. Malonyl-CoA + Acyl-carrier protein <=> CoA + Malonyl-[acyl-carrier protein] (R01626, EC 2.3.1.39). Catalysed by [acyl-carrier-protein] S-malonyltransferase: fabD (BTJ_114), mdcH (BTJ_1211).
- Acetyl-CoA <=> Malonyl-CoA. ATP + Acetyl-CoA + HCO3- <=> ADP + Orthophosphate + Malonyl-CoA (R00742, EC 6.4.1.2). Catalysed by acetyl-CoA carboxylase, biotin carboxylase subunit: accC (BTJ_2928); acetyl-CoA carboxylase carboxyl transferase subunit alpha: accA (BTJ_3594), accA (BTJ_387); acetyl-CoA carboxylase carboxyl transferase subunit beta: accD (BTJ_5006); acetyl-CoA carboxylase biotin carboxyl carrier protein: accB (BTJ_2929).
- Acetaldehyde <=> Acetate. Acetaldehyde + NAD+ + H2O <=> Acetate + NADH + H+ (R00710, EC 1.2.1.3). Catalysed by aldehyde dehydrogenase (NAD+): BTJ_1546, BTJ_707.
- Acetate <=> Acetyl-CoA. ATP + Acetate + CoA <=> AMP + Diphosphate + Acetyl-CoA (R00235, EC 6.2.1.1). Catalysed by acetyl-CoA synthetase: BTJ_1167, BTJ_3715, acs (BTJ_3947), BTJ_5250.
- Propanoyl-CoA + Acetyl-CoA <=> 2-Methylacetoacetyl-CoA. Propanoyl-CoA + Acetyl-CoA <=> CoA + 2-Methylacetoacetyl-CoA (R00927, EC 2.3.1.16). Catalysed by acetyl-CoA acyltransferase: BTJ_1897, BTJ_4066.
- cis-beta-D-Glucosyl-2-hydroxycinnamate <=> cis-2-Hydroxycinnamate. cis-beta-D-Glucosyl-2-hydroxycinnamate + H2O <=> cis-2-Hydroxycinnamate + D-Glucose (R04998, EC 3.2.1.21). Catalysed by beta-glucosidase: BTJ_5043.
- Acetaldehyde <=> Acetate. Acetaldehyde + NADP+ + H2O <=> Acetate + NADPH + H+ (R00711, EC 1.2.1.-). Catalysed by aldehyde dehydrogenase: acoD (BTJ_2516).
- Malonyl-CoA <=> Dodecanoyl-[acyl-carrier protein]. Malonyl-CoA + Acetyl-CoA <=> Dodecanoyl-[acyl-carrier protein] (R11671). Catalysed by 3-oxoacyl-[acyl-carrier protein] reductase: fabG (BTJ_115), BTJ_1394, BTJ_1547, BTJ_3453, BTJ_4649, BTJ_5420; enoyl-[acyl-carrier protein] reductase I: fabI (BTJ_3612), fabI (BTJ_421); [acyl-carrier-protein] S-malonyltransferase: fabD, mdcH.
- Pyruvate <=> Phosphoenolpyruvate. ATP + Pyruvate + H2O <=> AMP + Phosphoenolpyruvate + Orthophosphate (R00199, EC 2.7.9.2). Catalysed by pyruvate, water dikinase: ppsA (BTJ_491).
- Pyruvate <=> Phosphoenolpyruvate. ATP + Pyruvate <=> ADP + Phosphoenolpyruvate (R00200, EC 2.7.1.40). Catalysed by pyruvate kinase: pyk (BTJ_1762), pyk (BTJ_4532).
- Pyruvate <=> Acetyl-CoA. Pyruvate + CoA + NAD+ <=> Acetyl-CoA + CO2 + NADH + H+ (R00209, EC 1.2.1.104). Catalysed by pyruvate dehydrogenase E1 component subunit alpha: pdhA (BTJ_5251); pyruvate dehydrogenase E1 component: aceE (BTJ_269), aceE (BTJ_4993); dihydrolipoyl dehydrogenase: lpdA; pyruvate dehydrogenase E2 component (dihydrolipoyllysine-residue acetyltransferase): aceF (BTJ_270), BTJ_5253.
- Oxaloacetate <=> Phosphoenolpyruvate. GTP + Oxaloacetate <=> GDP + Phosphoenolpyruvate + CO2 (R00431, EC 4.1.1.32). Catalysed by phosphoenolpyruvate carboxykinase (GTP): BTJ_1222.
- Oxaloacetate <=> Phosphoenolpyruvate. ITP + Oxaloacetate <=> IDP + Phosphoenolpyruvate + CO2 (R00726, EC 4.1.1.32). Catalysed by phosphoenolpyruvate carboxykinase (GTP): BTJ_1222.
- 4-Coumarate <=> 4-Hydroxystyrene. 4-Coumarate <=> 4-Hydroxystyrene + CO2 (R02952, EC 4.1.1.102). Catalysed by flavin prenyltransferase: BTJ_2827.
- Sinapyl alcohol <=> Syringyl lignin (R03919, EC 1.11.1.21). Catalysed by catalase-peroxidase: katG (BTJ_3045).
- L-Tyrosine <=> 3,4-Dihydroxy-L-phenylalanine. L-Tyrosine + Oxygen <=> 3,4-Dihydroxy-L-phenylalanine + H2O (R00731, EC 1.14.18.1). Catalysed by tyrosinase: melO (BTJ_4973).
- L-Tyrosine <=> 3-(4-Hydroxyphenyl)pyruvate. L-Tyrosine + 2-Oxoglutarate <=> 3-(4-Hydroxyphenyl)pyruvate + L-Glutamate (R00734, EC 2.6.1.57, 2.6.1.9). Catalysed by histidinol-phosphate aminotransferase: hisC; aromatic-amino-acid transaminase: tyrB, BTJ_3967.
- Tyramine <=> Dopamine. Tyramine + Oxygen + NADH + H+ <=> Dopamine + NAD+ + H2O (R02383, EC 1.14.18.1). Catalysed by tyrosinase: melO.
- Coniferyl alcohol <=> Guaiacyl lignin (R02596, EC 1.11.1.21). Catalysed by catalase-peroxidase: katG.
- 4-Coumaryl alcohol <=> p-Hydroxyphenyl lignin (R04007, EC 1.11.1.21). Catalysed by catalase-peroxidase: katG.
- Dimethylallyl diphosphate <=> tRNA containing 6-isopentenyladenosine. Dimethylallyl diphosphate + tRNA adenine <=> Diphosphate + tRNA containing 6-isopentenyladenosine (R01122, EC 2.5.1.75). Catalysed by tRNA dimethylallyltransferase: miaA (BTJ_3080).
- Dimethylallyl diphosphate <=> 1-Hydroxy-2-methyl-2-butenyl 4-diphosphate. Dimethylallyl diphosphate + 2 Oxidized ferredoxin + H2O <=> 1-Hydroxy-2-methyl-2-butenyl 4-diphosphate + 2 Reduced ferredoxin + 2 H+ (R08210, EC 1.17.7.4). Catalysed by 4-hydroxy-3-methylbut-2-en-1-yl diphosphate reductase: ispH.
- Menaquinone <=> Menaquinol. Menaquinone + H+ + NADH <=> Menaquinol + NAD+ (R02964, EC 1.6.5.2). Catalysed by NAD(P)H dehydrogenase (quinone): wrbA (BTJ_1047), BTJ_2647.
- Isochorismate <=> Salicylate. Isochorismate <=> Salicylate + Pyruvate (R06602, EC 4.2.99.21). Catalysed by isochorismate pyruvate lyase: pchB (BTJ_3744).
- Phylloquinol <=> Phylloquinone. Phylloquinone + NADH + H+ <=> Phylloquinol + NAD+ (R03816, EC 1.6.5.2). Catalysed by NAD(P)H dehydrogenase (quinone): wrbA, BTJ_2647.
- Diacetyl <=> (S)-Acetoin. Diacetyl + NADH + H+ <=> (S)-Acetoin + NAD+ (R09078, EC 1.1.1.304). Catalysed by meso-butanediol dehydrogenase / (S,S)-butanediol dehydrogenase / diacetyl reductase: BTJ_2373.
- L-Valine <=> 3-Methyl-2-oxobutanoic acid. L-Valine + Pyruvate <=> 3-Methyl-2-oxobutanoic acid + L-Alanine (R01215, EC 2.6.1.66). Catalysed by alanine-synthesizing transaminase: BTJ_635.
- 2-Oxoglutarate <=> Succinyl-CoA. 2-Oxoglutarate + CoA + NAD+ <=> Succinyl-CoA + CO2 + NADH + H+ (R08549, EC 1.2.1.105). Catalysed by 2-oxoglutarate dehydrogenase E1 component: sucA (BTJ_990); dihydrolipoyl dehydrogenase: lpdA; 2-oxoglutarate dehydrogenase E2 component (dihydrolipoamide succinyltransferase): sucB (BTJ_989).
- L-Glutamate <=> 2-Oxoglutarate. 2 L-Glutamate + NADP+ <=> L-Glutamine + 2-Oxoglutarate + NADPH + H+ (R00114, EC 1.4.1.13). Catalysed by glutamate synthase (NADPH) large chain: BTJ_2749; glutamate synthase (NADPH) small chain: gltD (BTJ_2750).
- L-Glutamate <=> L-Glutamyl 5-phosphate. ATP + L-Glutamate <=> ADP + L-Glutamyl 5-phosphate (R00239, EC 2.7.2.11). Catalysed by glutamate 5-kinase: proB (BTJ_2910).
- L-Glutamate <=> N-Acetyl-L-glutamate. Acetyl-CoA + L-Glutamate <=> CoA + N-Acetyl-L-glutamate (R00259, EC 2.3.1.1). Catalysed by glutamate N-acetyltransferase / amino-acid N-acetyltransferase: argJ (BTJ_2895); amino-acid N-acetyltransferase: argA (BTJ_242).
- N-Acetyl-L-glutamate <=> N-Acetyl-L-glutamate 5-phosphate. ATP + N-Acetyl-L-glutamate <=> ADP + N-Acetyl-L-glutamate 5-phosphate (R02649, EC 2.7.2.8). Catalysed by acetylglutamate kinase: argB (BTJ_2299).
- Uroporphyrinogen I <=> Coproporphyrinogen I. Uroporphyrinogen I <=> Coproporphyrinogen I + 4 CO2 (R04972, EC 4.1.1.37). Catalysed by uroporphyrinogen decarboxylase: hemE.
- Protoporphyrin <=> Magnesium protoporphyrin. ATP + Protoporphyrin + Magnesium cation + H2O <=> ADP + Orthophosphate + Magnesium protoporphyrin + 2 H+ (R03877, EC 6.6.1.1). Catalysed by magnesium chelatase subunit I: BTJ_842.
- Heme <=> Heme O. Heme + H2O + trans,trans-Farnesyl diphosphate <=> Heme O + Diphosphate (R07411, EC 2.5.1.141). Catalysed by heme o synthase: cyoE (BTJ_2030).
- Heme O <=> Heme A. Heme O + H2O + 2 Acceptor <=> Heme A + 2 Reduced acceptor (R07412, EC 1.17.99.9). Catalysed by heme a synthase: BTJ_2031.
- Heme <=> Biliverdin-IX-delta. Heme + 3 Reduced acceptor + 3 Oxygen <=> Biliverdin-IX-delta + CO + Fe2+ + 3 Acceptor + 3 H2O (R11816, EC 1.14.99.58). Catalysed by heme oxygenase (biliverdin-IX-beta and delta-forming): BTJ_2599.
- 3-Phospho-D-glycerate <=> 3-Phospho-D-glyceroyl phosphate. ATP + 3-Phospho-D-glycerate <=> ADP + 3-Phospho-D-glyceroyl phosphate (R01512, EC 2.7.2.3). Catalysed by phosphoglycerate kinase: BTJ_1763.
- 3-Phospho-D-glycerate <=> 3-Phosphonooxypyruvate. 3-Phospho-D-glycerate + NAD+ <=> 3-Phosphonooxypyruvate + NADH + H+ (R01513, EC 1.1.1.95). Catalysed by D-3-phosphoglycerate dehydrogenase / 2-oxoglutarate reductase: BTJ_1300, BTJ_2528, BTJ_5315.
- L-Serine <=> Pyruvate. L-Serine <=> Pyruvate + Ammonia (R00220, EC 4.3.1.17, 4.3.1.19). Catalysed by L-serine dehydratase: BTJ_2512, BTJ_5325; threonine dehydratase: ilvA (BTJ_1914), psdht (BTJ_528), ilvA (BTJ_5411).
- L-Serine <=> O-Phospho-L-serine. O-Phospho-L-serine + H2O <=> L-Serine + Orthophosphate (R00582, EC 3.1.3.3). Catalysed by phosphoserine phosphatase: BTJ_4476, serB (BTJ_700).
- O-Phospho-L-serine <=> 3-Phosphonooxypyruvate. O-Phospho-L-serine + 2-Oxoglutarate <=> 3-Phosphonooxypyruvate + L-Glutamate (R04173, EC 2.6.1.52). Catalysed by phosphoserine aminotransferase: serC (BTJ_30), serC (BTJ_410).
- L-Cystathionine <=> L-Homocysteine. L-Cystathionine + H2O <=> L-Homocysteine + Ammonia + Pyruvate (R01286, EC 4.4.1.13). Catalysed by cysteine-S-conjugate beta-lyase: metC (BTJ_699).
- L-Homocysteine <=> L-Methionine. 5-Methyltetrahydrofolate + L-Homocysteine <=> Tetrahydrofolate + L-Methionine (R00946, EC 2.1.1.13). Catalysed by 5-methyltetrahydrofolate--homocysteine methyltransferase: BTJ_2106, metH (BTJ_2107).
- 2-(2'-Methylthio)ethylmalic acid <=> 3-(2'-Methylthio)ethylmalic acid (R08620, EC 4.2.1.170). Catalysed by 3-isopropylmalate/(R)-2-methylmalate dehydratase large subunit: leuC.
- 2-Oxo-5-methylthiopentanoic acid <=> Homomethionine. 2-Oxo-5-methylthiopentanoic acid + L-Amino acid <=> Homomethionine + 2-Oxo acid (R08622, EC 2.6.1.-). Catalysed by branched-chain amino acid aminotransferase: ilvE.
- L-Homocysteine <=> L-Methionine. 5-Methyltetrahydropteroyltri-L-glutamate + L-Homocysteine <=> Tetrahydropteroyltri-L-glutamate + L-Methionine (R04405, EC 2.1.1.14). Catalysed by 5-methyltetrahydropteroyltriglutamate--homocysteine methyltransferase: metE (BTJ_3372).
- D-Glycerate <=> 2-Phospho-D-glycerate. D-Glycerate + ATP <=> 2-Phospho-D-glycerate + ADP (R08572, EC 2.7.1.165). Catalysed by glycerate 2-kinase: BTJ_4531, BTJ_558.
- 2-Phospho-D-glycerate <=> Phosphoenolpyruvate. 2-Phospho-D-glycerate <=> Phosphoenolpyruvate + H2O (R00658, EC 4.2.1.11). Catalysed by enolase 1/2/3: eno (BTJ_299).
- 2-Phospho-D-glycerate <=> 3-Phospho-D-glycerate (R01518, EC 5.4.2.11). Catalysed by 2,3-bisphosphoglycerate-dependent phosphoglycerate mutase: gpmA (BTJ_2049); 2,3-bisphosphoglycerate-dependent phosphoglycerate mutase: BTJ_3006.
- Ammonia <=> Carbamoyl phosphate. ATP + Ammonia + HCO3- <=> ADP + Carbamoyl phosphate + H2O (R00150, EC 2.7.2.2). Catalysed by carbamate kinase: arcC (BTJ_822).
- Ammonia <=> L-Glutamine. L-Glutamine + H2O <=> L-Glutamate + Ammonia (R00256, EC 3.5.1.2, 6.3.5.5). Catalysed by glutaminase: glsA (BTJ_3701); carbamoyl-phosphate synthase large subunit: carB; carbamoyl-phosphate synthase small subunit: carA.
- L-Proline <=> (S)-1-Pyrroline-5-carboxylate. L-Proline + NAD+ <=> (S)-1-Pyrroline-5-carboxylate + NADH + H+ (R01248, EC 1.5.1.2). Catalysed by pyrroline-5-carboxylate reductase: proC (BTJ_3049).
- L-Proline <=> (S)-1-Pyrroline-5-carboxylate. L-Proline + NADP+ <=> (S)-1-Pyrroline-5-carboxylate + NADPH + H+ (R01251, EC 1.5.1.2). Catalysed by pyrroline-5-carboxylate reductase: proC.
- L-Proline <=> (S)-1-Pyrroline-5-carboxylate. L-Proline + Quinone <=> (S)-1-Pyrroline-5-carboxylate + Hydroquinone (R01253, EC 1.5.5.2). Catalysed by proline dehydrogenase: BTJ_3127; RHH-type transcriptional regulator, proline utilization regulon repressor / proline dehydrogenase / delta 1-pyrroline-5-carboxylate dehydrogenase: putA (BTJ_2469).
- ATP + Glycerol <=> ADP + sn-Glycerol 3-phosphate (R00847, EC 2.7.1.30). Catalysed by glycerol kinase: glpK (BTJ_1866).
- ATP + Glycerone <=> ADP + Glycerone phosphate (R01011, EC 2.7.1.29). Catalysed by triose/dihydroxyacetone kinase / FAD-AMP lyase (cyclizing): dak (BTJ_767).
- Links 1-Acylglycerol and Glycerol. 1-Acylglycerol + H2O <=> Glycerol + Fatty acid (R01351, EC 3.1.1.23). Catalysed by acylglycerol lipase: BTJ_45.
- Links D-Glyceraldehyde and D-Glycerate. D-Glyceraldehyde + NAD+ + H2O <=> D-Glycerate + NADH + H+ (R01752, EC 1.2.1.3). Catalysed by aldehyde dehydrogenase (NAD+): BTJ_1546, BTJ_707.
- Links Triacylglycerol and 1,2-Diacyl-sn-glycerol. Triacylglycerol + H2O <=> 1,2-Diacyl-sn-glycerol + Fatty acid (R02250, EC 3.1.1.3). Catalysed by triacylglycerol lipase: lip (BTJ_4285), lip (BTJ_4963).
- CDP-diacylglycerol <=> Phosphatidylserine. CDP-diacylglycerol + L-Serine <=> CMP + Phosphatidylserine (R01800, EC 2.7.8.8). Catalysed by CDP-diacylglycerol---serine O-phosphatidyltransferase: pssA (BTJ_1359).
- Phosphatidylserine <=> Phosphatidylethanolamine. Phosphatidylserine <=> Phosphatidylethanolamine + CO2 (R02055, EC 4.1.1.65). Catalysed by phosphatidylserine decarboxylase: BTJ_1360.
- Phosphatidate <=> CDP-diacylglycerol. CTP + Phosphatidate <=> Diphosphate + CDP-diacylglycerol (R01799, EC 2.7.7.41). Catalysed by phosphatidate cytidylyltransferase: BTJ_477.
- Phosphatidate <=> 1-Acyl-sn-glycerol 3-phosphate. Phosphatidate + CoA <=> 1-Acyl-sn-glycerol 3-phosphate + Acyl-CoA (R02241, EC 2.3.1.51). Catalysed by 1-acyl-sn-glycerol-3-phosphate acyltransferase: BTJ_1882, BTJ_3210.
- Phosphatidylcholine <=> 1,2-Diacyl-sn-glycerol. Phosphatidylcholine + H2O <=> 1,2-Diacyl-sn-glycerol + Choline phosphate (R01312, EC 3.1.4.3). Catalysed by phospholipase C: BTJ_158, BTJ_2147, BTJ_3550, BTJ_4403, BTJ_5375.
- 1,2-Diacyl-sn-glycerol <=> Phosphatidate. ATP + 1,2-Diacyl-sn-glycerol <=> ADP + Phosphatidate (R02240, EC 2.7.1.107). Catalysed by diacylglycerol kinase (ATP): BTJ_1370.
- Phosphatidylethanolamine <=> 1,2-Diacyl-sn-glycerol. Phosphatidylethanolamine + H2O <=> 1,2-Diacyl-sn-glycerol + Ethanolamine phosphate (R02052, EC 3.1.4.3). Catalysed by phospholipase C: BTJ_158, BTJ_2147, BTJ_3550, BTJ_4403, BTJ_5375.
- Phosphatidylethanolamine <=> Phosphatidyl-N-methylethanolamine. S-Adenosyl-L-methionine + Phosphatidylethanolamine <=> S-Adenosyl-L-homocysteine + Phosphatidyl-N-methylethanolamine (R02056, EC 2.1.1.17). Catalysed by phosphatidylethanolamine/phosphatidyl-N-methylethanolamine N-methyltransferase: BTJ_11.
- Phosphatidyl-N-methylethanolamine <=> Phosphatidyl-N-dimethylethanolamine. S-Adenosyl-L-methionine + Phosphatidyl-N-methylethanolamine <=> S-Adenosyl-L-homocysteine + Phosphatidyl-N-dimethylethanolamine (R03424, EC 2.1.1.71). Catalysed by phosphatidylethanolamine/phosphatidyl-N-methylethanolamine N-methyltransferase: BTJ_11.

Name of this pathway: Biosynthesis of secondary metabolites - Burkholderia thailandensis E444
KEGG pathway btj01110
